One subsystem of output_pathwaytools_HS (PaulineGHG/aucomana), a genome-scale metabolic model of an organism or community that the file does not name: 4 reactions and 4 genes.

reaction | equation | compartment | EC | gene rule | PMID
L-serine ammonia-lyase | L-threonine → (2Z)-2-aminobut-2-enoate + H2O + H+ | cytosol | - | (EcHS_A3989) or (EcHS_A3305) or (EcHS_A2941) | -
RXN-15121 | (2Z)-2-aminobut-2-enoate → 2-iminobutanoate | cytosol | - | - | -
RXN-15123 | 2-iminobutanoate + H2O + H+ → 2-oxobutanoate + ammonium | cytosol | - | - | -
gamma-glutamyltransferase | glutathione + hypoglycin A → hypoglycin B + L-cysteinylglycine | cytosol | - | EcHS_A3644 | -

Subsystem: hypoglycin biosynthesis